One subsystem of AGORA2 Escherichia coli O104 H4 str 11 02092, a genome-scale metabolic model of Escherichia coli O104 H4 str 11 02092, version 2.01: 21 reactions and 14 genes.

- adenosyl-cobyric acid + 1-Aminopropan-2-ol <=> Adenosyl cobinamide + H2O in the cytosol. adenosylcobinamide amidohydrolase (EC 3.5.1.90), encoded by WP_001386777.1.
- Adenosyl cobinamide + ATP => Adenosyl cobinamide phosphate + ADP + H+ in the cytosol. Adenosyl cobinamide kinase (EC 2.7.1.156), encoded by BAE64_RS17945 or (BAE64_RS10620 or WP_000951795.1).
- Adenosyl cobinamide phosphate + GTP + H+ => Adenosine-GDP-cobinamide + Diphosphate in the cytosol. Adenosyl cobinamide phosphate guanyltransferase (EC 2.7.1.156), encoded by 1240770.3.3575_35.peg.
- Adenosine-GDP-cobinamide + N1-(alpha-D-ribosyl)-5,6-dimethylbenzimidazole => Adenosylcobalamin + GMP + H+ in the cytosol. Adenosylcobalamin 5-phosphate synthase (EC 3.1.3.73), encoded by 1240770.3.3574_37.peg.
- ATP + Cob(I)alamin + H+ <=> Adenosylcobalamin + triphosphate(5-) in the cytosol. cob(I)alamin adenosyltransferase (EC 2.5.1.17), no gene assigned.
- ATP + Cobinamide + H+ <=> Adenosyl cobinamide + triphosphate(5-) in the cytosol. Cobinamide adenyltransferase (EC 2.5.1.17), encoded by BAE64_RS01835.
- Adenosyl cobinamide + GTP => Adenosyl cobinamide phosphate + GDP + H+ in the cytosol. Adenosyl cobinamide kinase (GTP) (EC 2.7.1.156), encoded by BAE64_RS17945 or (BAE64_RS10620 or WP_000951795.1).
- adenosyl-cobyric acid + 1-Aminopropan-2-ol + ATP => Adenosyl cobinamide + ADP + H+ + phosphate in the cytosol. adenosylcobinamide-phosphate synthase (EC 6.3.1.10), encoded by 1240770.3.163.peg.
- adenosyl-cobyric acid + D-1-Aminopropan-2-ol O-phosphate + ATP => Adenosyl cobinamide phosphate + ADP + H+ + phosphate in the cytosol. adenosylcobinamide-phosphate synthase (EC 6.3.1.10), encoded by 1240770.3.163.peg.
- S-Adenosyl-L-methionine + cobalt-precorrin 4 => S-Adenosyl-L-homocysteine + cobalt-precorrin 5 + H+ in the cytosol. precorrin-4 C11-methyltransferase (EC 2.1.1.133), no gene assigned.
- S-Adenosyl-L-methionine + Precorrin 1 <=> S-Adenosyl-L-homocysteine + dihydrosirohydrochlorin in the cytosol. S adenosyl L methionine precorrin 1 C methyltransferase, encoded by BAE64_RS26060.
- S-Adenosyl-L-methionine + Uroporphyrinogen III <=> S-Adenosyl-L-homocysteine + H+ + Precorrin 1 in the cytosol. S adenosyl L methionine uroporphyrinogen III C methyltransferase, encoded by BAE64_RS26060.
- dihydrosirohydrochlorin + NAD+ => H+ + NADH + sirohydrochlorin in the cytosol. sirohydrochlorin dehydrogenase (NAD) (EC 1.3.1.76, 2.1.1.107), encoded by 1240770.3.5201_1.peg or 1240770.3.5201_1.peg.
- Fe2+ + sirohydrochlorin => 3 H+ + Siroheme in the cytosol. sirohydrochlorin ferrochelatase (EC 2.1.1.107, 1.3.1.76, 4.99.1.4), encoded by BAE64_RS26060.
- S-Adenosyl-L-methionine + cobalt-precorrin 5 + H2O => Acetaldehyde + S-Adenosyl-L-homocysteine + cobalt-precorrin 6 + H+ in the cytosol. precorrin-5 C1-methyltransferase (EC 2.1.1.-), no gene assigned.
- 2 S-Adenosyl-L-methionine + Coproporphyrinogen III => 2 CO2 + 2 5-Deoxyadenosine + 2 L-methionine + Protoporphyrinogen IX in the cytosol. Oxygen Independent coproporphyrinogen-III oxidase (EC 1.3.99.22), encoded by BAE64_RS05530.
- 3 Fumarate + Protoporphyrinogen IX => Protoporphyrin + 3 Succinate in the cytosol. protoporphyrinogen oxidase (anaerobic) (EC 1.3.3.4), encoded by BAE64_RS05455.
- 2 Cob(II)yrinate a,c diamide + NADH => 2 Cob(I)yrinate a,c diamide + H+ + NAD+ in the cytosol. cob(II)yrinic acid a,c-diamide reductase (EC 1.16.8.1), no gene assigned.
- ATP + Cob(I)yrinate a,c diamide + H+ => Adenosyl cobyrinate diamide + triphosphate(5-) in the cytosol. cob(I)yrinic acid a,c-diamide adenosyltransferase (EC 2.5.1.17), encoded by 1240770.3.378_29.peg.
- ATP + L-threonine => ADP + H+ + L-Threonine O-3-phosphate in the cytosol. L threonine kinase (EC 2.7.1.177), no gene assigned.
- N1-(5-Phospho-alpha-D-ribosyl)-5,6-dimethylbenzimidazole + H2O => phosphate + N1-(alpha-D-ribosyl)-5,6-dimethylbenzimidazole in the cytosol. alpha-ribazole 5-phosphate phosphatase (EC 3.1.3.-), encoded by BAE64_RS13545.

Genes: 1240770.3.3575_35.peg, WP_001386777.1, 1240770.3.163.peg, BAE64_RS17945, BAE64_RS10620, WP_000951795.1, 1240770.3.3574_37.peg, BAE64_RS01835, BAE64_RS05530, 1240770.3.378_29.peg, BAE64_RS26060, BAE64_RS05455, BAE64_RS13545, 1240770.3.5201_1.peg

Subsystem: Vitamin B12 metabolism